Glutathione metabolism in an organism or community that the file does not name
Subsystem of FNEF8-bin_25_2_model_KBase_model (celawson87/reverseEcology), a genome-scale metabolic model of an organism or community that the file does not name. It holds 4 reactions and 12 genes.
The model file names no subsystems; reactions are grouped by the subsystem or pathway that their identifiers have in BiGG, VMH, KEGG or MetaCyc, so a group may be only a fragment of its pathway.

1. Glutathione:hydrogen-peroxide oxidoreductase (rxn00205_c0), EC 1.11.1.9
   H2O2 + 2 GSH → 2 H2O + Oxidized glutathione  (cytosol_0)
   Genes: ((FNEF8-bin_25_2.CDS.5397 or FNEF8-bin_25_2.CDS.5396)) or ((FNEF8-bin_25_2.CDS.5397 or FNEF8-bin_25_2.CDS.5396))

2. Thiosulfate:thiol sulfurtransferase (rxn06060_c0), EC 2.8.1.3
   2 GSH + H2S2O3 ⇌ H+ + Sulfite + Oxidized glutathione + H2S  (cytosol_0)
   Genes: FNEF8-bin_25_2.CDS.6621 or FNEF8-bin_25_2.CDS.6963 or FNEF8-bin_25_2.CDS.8926 or FNEF8-bin_25_2.CDS.8464 or FNEF8-bin_25_2.CDS.8455 or FNEF8-bin_25_2.CDS.7466

3. glutathione gamma glutamylaminopeptidase (rxn00350_c0), EC 2.3.2.2, 3.4.19.13
   H2O + GSH ⇌ L-Glutamate + Cys-Gly  (cytosol_0)
   Genes: FNEF8-bin_25_2.CDS.6825 or FNEF8-bin_25_2.CDS.5382

4. L cysteinylglycine dipeptidase (rxn00650_c0), EC 3.4.11.1, 3.4.11.2, 3.4.11.23
   H2O + Cys-Gly ⇌ Glycine + L-Cysteine  (cytosol_0)
   Genes: ((FNEF8-bin_25_2.CDS.9114)) or ((FNEF8-bin_25_2.CDS.9195))

Genes: FNEF8-bin_25_2.CDS.9114, FNEF8-bin_25_2.CDS.9195, FNEF8-bin_25_2.CDS.5397, FNEF8-bin_25_2.CDS.5396, FNEF8-bin_25_2.CDS.6825, FNEF8-bin_25_2.CDS.5382, FNEF8-bin_25_2.CDS.6621, FNEF8-bin_25_2.CDS.6963, FNEF8-bin_25_2.CDS.8926, FNEF8-bin_25_2.CDS.8464, FNEF8-bin_25_2.CDS.8455, FNEF8-bin_25_2.CDS.7466